One subsystem of AGORA2 Anaerococcus hydrogenalis DSM 7454, a genome-scale metabolic model of Anaerococcus hydrogenalis DSM 7454, version 2.01: 37 reactions and 6 genes.

1. 3-oxoacyl-[acyl-carrier-protein] reductase (n-C10:0), EC 1.1.1.100
   3-Oxodecanoyl-[acyl-carrier protein] + H+ + NADPH <-> (R)-3-Hydroxydecanoyl-[acyl-carrier protein] + NADP+  (cytosol)
   Genes: (561177.4.peg.1350 and 561177.4.peg.1351) or 561177.4.peg.281
   MetaNetX MNXR68183

2. 10-methyl-3-oxo-undecanoyl-ACPNADP+ oxidoreductase, EC 1.1.1.100
   10-methyl-3-oxo-undecanoyl-ACP + H+ + NADPH <-> 10-methyl-3-hydroxy-undecanoyl-ACP + NADP+  (cytosol)
   Genes: (561177.4.peg.1350 and 561177.4.peg.1351) or 561177.4.peg.281
   MetaNetX MNXR27696

3. 10-methyl-3-oxo-dodecanoyl-ACPNADP+ oxidoreductase, EC 1.1.1.100
   10-methyl-3-oxo-dodecanoyl-ACP + H+ + NADPH <-> 10-methyl-3-hydroxy-dodecanoyl-ACP + NADP+  (cytosol)
   Genes: (561177.4.peg.1350 and 561177.4.peg.1351) or 561177.4.peg.281
   MetaNetX MNXR27646

4. 11-methyl-3-oxo-dodecanoyl-ACPNADP+ oxidoreductase, EC 1.1.1.100
   11-methyl-3-oxo-dodecanoyl-ACP + H+ + NADPH <-> 11-methyl-3-hydroxy-dodecanoyl-ACP + NADP+  (cytosol)
   Genes: (561177.4.peg.1350 and 561177.4.peg.1351) or 561177.4.peg.281
   MetaNetX MNXR27671

5. 3-oxoacyl-[acyl-carrier-protein] reductase (n-C12:0), EC 1.1.1.100
   3-Oxododecanoyl-[acyl-carrier protein] + H+ + NADPH <-> (R)-3-Hydroxydodecanoyl-[acyl-carrier protein] + NADP+  (cytosol)
   Genes: (561177.4.peg.1350 and 561177.4.peg.1351) or 561177.4.peg.281
   MetaNetX MNXR68184

6. 12-methyl-3-oxo-tridecanoyl-ACPNADP+ oxidoreductase, EC 1.1.1.100
   12-methyl-3-oxo-tridecanoyl-ACP + H+ + NADPH <-> 12-methyl-3-hydroxy-tridecanoyl-ACP + NADP+  (cytosol)
   Genes: (561177.4.peg.1350 and 561177.4.peg.1351) or 561177.4.peg.281
   MetaNetX MNXR27700

7. 12-methyl-3-oxo-tetra-decanoyl-ACPNADP+ oxidoreductase, EC 1.1.1.100
   12-methyl-3-oxo-tetra-decanoyl-ACP + H+ + NADPH <-> 12-methyl-3-hydroxy-tetra-decanoyl-ACP + NADP+  (cytosol)
   Genes: (561177.4.peg.1350 and 561177.4.peg.1351) or 561177.4.peg.281
   MetaNetX MNXR27650

8. 13-methyl-3-oxo-tetra-decanoyl-ACPNADP+ oxidoreductase, EC 1.1.1.100
   13-methyl-3-oxo-tetra-decanoyl-ACP + H+ + NADPH <-> 13-methyl-3-hydroxy-tetra-decanoyl-ACP + NADP+  (cytosol)
   Genes: (561177.4.peg.1350 and 561177.4.peg.1351) or 561177.4.peg.281
   MetaNetX MNXR27675

9. 3-oxoacyl-[acyl-carrier-protein] reductase (n-C14:0), EC 1.1.1.100
   3-Oxotetradecanoyl-[acyl-carrier protein] + H+ + NADPH <-> (R)-3-Hydroxytetradecanoyl-[acyl-carrier protein] + NADP+  (cytosol)
   Genes: (561177.4.peg.1350 and 561177.4.peg.1351) or 561177.4.peg.281
   MetaNetX MNXR68185

10. 14-methyl-3-oxo-pentadecanoyl-ACPNADP+ oxidoreductase, EC 1.1.1.100
   14-methyl-3-oxo-pentadecanoyl-ACP + H+ + NADPH <-> 14-methyl-3-hydroxy-pentadecanoyl-ACP + NADP+  (cytosol)
   Genes: (561177.4.peg.1350 and 561177.4.peg.1351) or 561177.4.peg.281
   MetaNetX MNXR27704

11. 14-methyl-3-oxo-hexa-decanoyl-ACPNADP+ oxidoreductase, EC 1.1.1.100
   14-methyl-3-oxo-hexa-decanoyl-ACP + H+ + NADPH <-> 14-methyl-3-hydroxy-hexa-decanoyl-ACP + NADP+  (cytosol)
   Genes: (561177.4.peg.1350 and 561177.4.peg.1351) or 561177.4.peg.281
   MetaNetX MNXR27654

12. 15-methyl-3-oxo-hexa-decanoyl-ACPNADP+ oxidoreductase, EC 1.1.1.100
   15-methyl-3-oxo-hexa-decanoyl-ACP + H+ + NADPH <-> 15-methyl-3-hydroxy-hexa-decanoyl-ACP + NADP+  (cytosol)
   Genes: (561177.4.peg.1350 and 561177.4.peg.1351) or 561177.4.peg.281
   MetaNetX MNXR27679

13. 3-oxoacyl-[acyl-carrier-protein] reductase (n-C16:0), EC 1.1.1.100
   3-Oxohexadecanoyl-[acyl-carrier protein] + H+ + NADPH <-> R-3-hydroxypalmitoyl-[acyl-carrier protein] + NADP+  (cytosol)
   Genes: (561177.4.peg.1350 and 561177.4.peg.1351) or 561177.4.peg.281
   MetaNetX MNXR68186

14. 3-oxoacyl-[acyl-carrier-protein] reductase (n-C18:0), EC 1.1.1.100
   3-Oxooctadecanoyl-[acyl-carrier protein] + H+ + NADPH <-> (R)-3-Hydroxyoctadecanoyl-[acyl-carrier protein] + NADP+  (cytosol)
   Genes: (561177.4.peg.1350 and 561177.4.peg.1351) or 561177.4.peg.281
   MetaNetX MNXR27735

15. 3-oxoacyl-[acyl-carrier-protein] reductase (n-C4:0), EC 1.1.1.100
   Acetoacetyl-ACP + H+ + NADPH <-> (3R)-3-Hydroxyacyl-[acyl-carrier protein] + NADP+  (cytosol)
   Genes: (561177.4.peg.1350 and 561177.4.peg.1351) or 561177.4.peg.281
   MetaNetX MNXR74285

16. 4-methyl-3-oxo-pentanoyl-ACPNADP+ oxidoreductase, EC 1.1.1.100
   4-methyl-3-oxo-pentanoyl-ACP + H+ + NADPH <-> 4-methyl-3-hydroxy-pentanoyl-ACP + NADP+  (cytosol)
   Genes: (561177.4.peg.1350 and 561177.4.peg.1351) or 561177.4.peg.281
   MetaNetX MNXR27684

17. 4-methyl-3-oxo-hexanoyl-ACPNADP+ oxidoreductase, EC 1.1.1.100
   4-methyl-3-oxo-hexanoyl-ACP + H+ + NADPH <-> 4-methyl-3-hydroxy-hexanoyl-ACP + NADP+  (cytosol)
   Genes: (561177.4.peg.1350 and 561177.4.peg.1351) or 561177.4.peg.281
   MetaNetX MNXR27634

18. 5-methyl-3-oxo-hexanoyl-ACPNADP+ oxidoreductase, EC 1.1.1.100
   5-methyl-3-oxo-hexanoyl-ACP + H+ + NADPH <-> 5-methyl-3-hydroxy-hexanoyl-ACP + NADP+  (cytosol)
   Genes: (561177.4.peg.1350 and 561177.4.peg.1351) or 561177.4.peg.281
   MetaNetX MNXR27659

19. 3-oxoacyl-[acyl-carrier-protein] reductase (n-C6:0), EC 1.1.1.100
   3-Oxohexanoyl-[acyl-carrier protein] + H+ + NADPH <-> (R)-3-Hydroxyhexanoyl-[acyl-carrier protein] + NADP+  (cytosol)
   Genes: (561177.4.peg.1350 and 561177.4.peg.1351) or 561177.4.peg.281
   MetaNetX MNXR68190

20. 6-methyl-3-oxo-heptanoyl-ACPNADP+ oxidoreductase, EC 1.1.1.100
   6-methyl-3-oxo-heptanoyl-ACP + H+ + NADPH <-> 6-methyl-3-hydroxy-heptanoyl-ACP + NADP+  (cytosol)
   Genes: (561177.4.peg.1350 and 561177.4.peg.1351) or 561177.4.peg.281
   MetaNetX MNXR27688

21. 6-methyl-3-oxo-octanoyl-ACPNADP+ oxidoreductase, EC 1.1.1.100
   6-methyl-3-oxo-octanoyl-ACP + H+ + NADPH <-> 6-methyl-3-hydroxy-octanoyl-ACP + NADP+  (cytosol)
   Genes: (561177.4.peg.1350 and 561177.4.peg.1351) or 561177.4.peg.281
   MetaNetX MNXR27638

22. 7-methyl-3-oxo-octanoyl-ACPNADP+ oxidoreductase, EC 1.1.1.100
   7-methyl-3-oxo-octanoyl-ACP + H+ + NADPH <-> 7-methyl-3-hydroxy-octanoyl-ACP + NADP+  (cytosol)
   Genes: (561177.4.peg.1350 and 561177.4.peg.1351) or 561177.4.peg.281
   MetaNetX MNXR27663

23. 3-oxoacyl-[acyl-carrier-protein] reductase (n-C8:0), EC 1.1.1.100
   3-Oxooctanoyl-[acyl-carrier protein] + H+ + NADPH <-> (R)-3-Hydroxyoctanoyl-[acyl-carrier protein] + NADP+  (cytosol)
   Genes: (561177.4.peg.1350 and 561177.4.peg.1351) or 561177.4.peg.281
   MetaNetX MNXR68191

24. 8-methyl-3-oxo-decanoyl-ACPNADP+ oxidoreductase, EC 1.1.1.100
   8-methyl-3-oxo-decanoyl-ACP + H+ + NADPH <-> 8-methyl-3-hydroxy-decanoyl-ACP + NADP+  (cytosol)
   Genes: (561177.4.peg.1350 and 561177.4.peg.1351) or 561177.4.peg.281
   MetaNetX MNXR27642

25. 8-methyl-3-oxo-nonanoyl-ACPNADP+ oxidoreductase, EC 1.1.1.100
   8-methyl-3-oxo-nonanoyl-ACP + H+ + NADPH <-> 8-methyl-3-hydroxy-nonanoyl-ACP + NADP+  (cytosol)
   Genes: (561177.4.peg.1350 and 561177.4.peg.1351) or 561177.4.peg.281
   MetaNetX MNXR27692

26. 9-methyl-3-oxo-decanoyl-ACPNADP+ oxidoreductase, EC 1.1.1.100
   9-methyl-3-oxo-decanoyl-ACP + H+ + NADPH <-> 9-methyl-3-hydroxy-decanoyl-ACP + NADP+  (cytosol)
   Genes: (561177.4.peg.1350 and 561177.4.peg.1351) or 561177.4.peg.281
   MetaNetX MNXR27667

27. 3-hydroxyacyl-CoA ((R)-3-hydroxybutanoyl-CoA), EC 4.2.1.55
   (R)-3-hydroxybutanoyl-CoA(4-) <-> crotonoyl-CoA(4-) + H2O  (cytosol)
   Genes: 561177.4.peg.29
   MetaNetX MNXR154

28. 3-hydroxyacyl-CoA dehydratase (3-hydroxybutanoyl-CoA), EC 4.2.1.17
   (S)-3-hydroxybutanoyl-CoA(4-) <-> crotonoyl-CoA(4-) + H2O  (cytosol)
   MetaNetX MNXR1863

29. 3-hydroxyacyl-CoA dehydrogenase (acetoacetyl-CoA), EC 1.1.1.35
   Acetoacetyl-CoA + H+ + NADH <-> (S)-3-hydroxybutanoyl-CoA(4-) + NAD+  (cytosol)
   Genes: 561177.4.peg.1203 or 561177.4.peg.1902
   MetaNetX MNXR2899

30. 3-hydroxyacyl-CoA dehydrogenase (3-oxohexanoyl-CoA), EC 1.1.1.35
   3-Oxohexanoyl-CoA + H+ + NADH <-> (S)-3-Hydroxyhexanoyl-CoA + NAD+  (cytosol)
   Genes: 561177.4.peg.1203 or 561177.4.peg.1902
   MetaNetX MNXR2901

31. 3-hydroxyacyl-CoA dehydrogenase (3-oxooctanoyl-CoA), EC 1.1.1.35
   3-Oxooctanoyl-CoA + H+ + NADH <-> (S)-3-Hydroxyoctanoyl-CoA + NAD+  (cytosol)
   Genes: 561177.4.peg.1203 or 561177.4.peg.1902
   MetaNetX MNXR2902

32. 3-hydroxyacyl-CoA dehydrogenase (3-oxodecanoyl-CoA), EC 1.1.1.35
   3-Oxodecanoyl-CoA + H+ + NADH <-> (S)-3-Hydroxydecanoyl-CoA + NAD+  (cytosol)
   Genes: 561177.4.peg.1203 or 561177.4.peg.1902
   MetaNetX MNXR2903

33. 3-hydroxyacyl-CoA dehydrogenase (3-oxododecanoyl-CoA), EC 1.1.1.35
   3-Oxododecanoyl-CoA + H+ + NADH <-> (S)-3-Hydroxydodecanoyl-CoA + NAD+  (cytosol)
   Genes: 561177.4.peg.1203 or 561177.4.peg.1902
   MetaNetX MNXR2904

34. 3-hydroxyacyl-CoA dehydrogenase (3-oxotetradecanoyl-CoA), EC 1.1.1.35
   3-Oxotetradecanoyl-CoA + H+ + NADH <-> (S)-3-Hydroxytetradecanoyl-CoA + NAD+  (cytosol)
   Genes: 561177.4.peg.1203 or 561177.4.peg.1902
   MetaNetX MNXR2905

35. 3-hydroxyacyl-CoA dehydrogenase (3-oxohexadecanoyl-CoA), EC 1.1.1.35
   3-oxopalmitoyl-CoA(4-) + H+ + NADH <-> (S)-3-Hydroxyhexadecanoyl-CoA + NAD+  (cytosol)
   Genes: 561177.4.peg.1203 or 561177.4.peg.1902
   MetaNetX MNXR2906

36. 3-hydroxyacyl-CoA dehydrogenase (2-Methylacetoacetyl-CoA), EC 1.1.1.35
   (2S,3S)-3-hydroxy-2-methylbutanoyl-CoA(4-) + NAD+ <-> 2-methylacetoacetyl-CoA(4-) + H+ + NADH  (cytosol)
   Genes: 561177.4.peg.1203 or 561177.4.peg.1902
   MetaNetX MNXR2909

37. 3-hydroxyadipyl-CoA dehydrogenase (NADH), EC 1.1.1.35
   (3S)-3-Hydroxyadipyl-CoA + NAD+ -> H+ + NADH + 3-Oxoadipyl-CoA  (cytosol)
   Genes: 561177.4.peg.1203 or 561177.4.peg.1902
   MetaNetX MNXR60328

Subsystem: Fatty acid synthesis